Path2Models BMID000000142206: Xylene degradation
Organism: Bacillus thuringiensis HD-789
2 reactions and 2 genes.
The model assigns no subsystems; reactions are grouped by the KEGG pathway of their KEGG reaction, so a group may be only a fragment of its pathway. Arrows are two-way because the pipeline did not curate directions.

1. acetaldehyde:NAD+ oxidoreductase (CoA-acetylating) (MNXR353_i), EC 1.2.1.10
   H(+) + NADH(2-) + acetyl-CoA(4-) ⇌ CoA + acetaldehyde + NAD(+)  (intracellular)
   Genes: BTF1_20460

2. 2-Hydroxy-5-methyl-cis,cis-muconate 2-Oxo-5-methyl-cis-muconate isomerase (MNXR30526_i), EC 5.3.2.-
   2-Hydroxy-5-methyl-cis,cis-muconate ⇌ 5-methyl-2-oxo-3-hexene-1,6-dioate  (intracellular)
   Genes: BTF1_25375

Genes: BTF1_20460, BTF1_25375